Transport, Outer Membrane in Abiotrophia defectiva ATCC 49176
Subsystem of EMBL GEMs Abiotrophia defectiva ATCC 49176, a genome-scale metabolic model of Abiotrophia defectiva ATCC 49176. It holds 6 reactions and 2 genes.
The model file names no subsystems; reactions are grouped by the subsystem or pathway that their identifiers have in BiGG, VMH, KEGG or MetaCyc, so a group may be only a fragment of its pathway.

- 1,4-alpha-D-glucan [extracellular space] => 1,4-alpha-D-glucan [periplasm]. 1,4-alpha-D-glucan transport via diffusion (extracellular to periplasm) irreversible (EC 2.4.1.161), no gene assigned.
- 3-Oxoadipate [extracellular space] <=> 3-Oxoadipate [periplasm]. 3OXOADPt LPAREN ex RPAREN, no gene assigned.
- Adenosine [extracellular space] <=> Adenosine [periplasm]. Adenosine transport via diffusion (extracellular to periplasm), no gene assigned.
- Butanol [extracellular space] <=> Butanol [periplasm]. Butanol transport via diffusion (extracellular to periplasm), no gene assigned.
- Ferrioxamine-B-fe [extracellular space] <=> Ferrioxamine-B-fe [periplasm]. Ferrioxamine B fe transport via diffusion extracellular to periplasm, no gene assigned.
- 4-Hydroxyphenylacetate [extracellular space] <=> 4-Hydroxyphenylacetate [periplasm]. 4-hydroxyphenylacetate transport via diffusion (extracellular to periplasm), encoded by FOC79_RS02470 [WP_023391264_1] or FOC79_RS02600 [WP_023391292_1].

Genes: FOC79_RS02470, FOC79_RS02600